# Pyruvate metabolism - Wolbachia endosymbiont of Drosophila mauritiana
KEGG pathway wdm00620
Organism: Wolbachia endosymbiont of Drosophila mauritiana (Prokaryotes > Bacteria > Alphaproteobacteria > Wolbachia)
Genes are placed on KEGG's reference pathway by orthology. The organism may not use every step.
Class: Metabolism > Carbohydrate metabolism

## Pyruvate oxidation, pyruvate => acetyl-CoA (module M00307, complete in this genome)
Step 1: Pyruvate + Thiamin diphosphate => 2-(alpha-Hydroxyethyl)thiamine diphosphate. Pyruvate + Thiamin diphosphate <=> 2-(alpha-Hydroxyethyl)thiamine diphosphate + CO2 (R00014, EC 1.2.4.1). Catalysed by pyruvate dehydrogenase E1 component subunit alpha: pdhA (EJB00_03670); pyruvate dehydrogenase E1 component subunit beta: EJB00_02415.
Step 2: 2-(alpha-Hydroxyethyl)thiamine diphosphate + Enzyme N6-(lipoyl)lysine <=> [Dihydrolipoyllysine-residue acetyltransferase] S-acetyldihydrolipoyllysine + Thiamin diphosphate (R03270, EC 1.2.4.1). Catalysed by pyruvate dehydrogenase E1 component subunit alpha: pdhA; pyruvate dehydrogenase E1 component subunit beta: EJB00_02415.
Step 3: [Dihydrolipoyllysine-residue acetyltransferase] S-acetyldihydrolipoyllysine <=> Acetyl-CoA + Enzyme N6-(dihydrolipoyl)lysine. Acetyl-CoA + Enzyme N6-(dihydrolipoyl)lysine <=> CoA + [Dihydrolipoyllysine-residue acetyltransferase] S-acetyldihydrolipoyllysine (R02569, EC 2.3.1.12). Catalysed by pyruvate dehydrogenase E2 component (dihydrolipoyllysine-residue acetyltransferase): EJB00_05840.
  Alternative to steps 1-3: Pyruvate => Acetyl-CoA. Pyruvate + CoA + NAD+ <=> Acetyl-CoA + CO2 + NADH + H+ (R00209, EC 1.2.1.104). Catalysed by pyruvate dehydrogenase E1 component subunit alpha: pdhA; pyruvate dehydrogenase E1 component subunit beta: EJB00_02415; dihydrolipoyl dehydrogenase: lpdA (EJB00_03685), lpdA (EJB00_00655); pyruvate dehydrogenase E2 component (dihydrolipoyllysine-residue acetyltransferase): EJB00_05840.
Step 4: Enzyme N6-(dihydrolipoyl)lysine <=> Enzyme N6-(lipoyl)lysine. Enzyme N6-(dihydrolipoyl)lysine + NAD+ <=> Enzyme N6-(lipoyl)lysine + NADH + H+ (R07618, EC 1.8.1.4). Catalysed by dihydrolipoyl dehydrogenase: lpdA.

## CAM (Crassulacean acid metabolism), light (module M00169, complete in this genome)
Step 1: (S)-Malate <=> Pyruvate + CO2. (S)-Malate + NADP+ <=> Pyruvate + CO2 + NADPH + H+ (R00216, EC 1.1.1.40). Catalysed by malate dehydrogenase (oxaloacetate-decarboxylating)(NADP+): EJB00_01765.
Step 2: Pyruvate <=> Phosphoenolpyruvate. ATP + Pyruvate + Orthophosphate <=> AMP + Phosphoenolpyruvate + Diphosphate (R00206, EC 2.7.9.1). Catalysed by pyruvate, orthophosphate dikinase: EJB00_01735.

## Further reactions
  Oxaloacetate <=> (S)-Malate. (S)-Malate + NAD+ <=> Oxaloacetate + NADH + H+ (R00342, EC 1.1.1.37). Catalysed by malate dehydrogenase: mdh (EJB00_00945).
  (S)-Malate <=> Fumarate. (S)-Malate <=> Fumarate + H2O (R01082, EC 4.2.1.2). Catalysed by fumarate hydratase, class II: fumC (EJB00_02580).

## Compounds on the reference map, across all species
Pyruvate; Acetyl-CoA; Acetate; Oxaloacetate; Succinate; Formate; Thiamin diphosphate; Phosphoenolpyruvate; Malonyl-CoA; Acetaldehyde; Fumarate; (S)-Malate; (S)-Lactate; Acetyl phosphate; (R)-Lactate; Acetoacetyl-CoA; (S)-Lactaldehyde; Ethanol; Methylglyoxal; (R)-Lactaldehyde; (R)-2-Hydroxybutane-1,2,4-tricarboxylate; (R)-2-Ethylmalate; alpha-Isopropylmalate; Acetylenedicarboxylate; (R)-S-Lactoylglutathione; 2-Hydroxyethylenedicarboxylate; 2-(alpha-Hydroxyethyl)thiamine diphosphate; Acetyl adenylate; 2-Propylmalate; Enzyme N6-(lipoyl)lysine; Enzyme N6-(dihydrolipoyl)lysine; [Dihydrolipoyllysine-residue acetyltransferase] S-acetyldihydrolipoyllysine

## Modules complete in this genome
  Pyruvate oxidation, pyruvate => acetyl-CoA (M00307)
  CAM (Crassulacean acid metabolism), light (M00169)

## Related pathways
  Glycolysis / Gluconeogenesis; Citrate cycle (TCA cycle); Fatty acid biosynthesis; Alanine, aspartate and glutamate metabolism; Glycine, serine and threonine metabolism; Lysine biosynthesis; Glyoxylate and dicarboxylate metabolism; Propanoate metabolism; Nicotinate and nicotinamide metabolism
